# Degradation of aromatic compounds - Kwoniella shivajii
KEGG pathway ksh01220
Organism: Kwoniella shivajii (Eukaryotes > Fungi > Basidiomycetes > Tremellomycetes)
The steps and any description are KEGG's general ones. This genome's genes are matched to them by orthology.
Class: Pathway map

Microorganisms are known to be capable of degrading diverse chemical substances including man-made chemicals in the environment that are mostly aromatic compounds. This diagram illustrates combination patterns of reaction modules for biodegradation of aromatic compounds, consisting of three main types of ring dihydroxylation modules, followed by meta- or ortho-cleavage modules, together with an optional preprocessing module for converting methyl group to carboxyl group on the aromatic ring.

## Reactions
epsilon-Caprolactone => 6-Hydroxyhexanoic acid. epsilon-Caprolactone + H2O <=> 6-Hydroxyhexanoic acid (R03751, EC 3.1.1.17). Catalysed by gluconolactonase: IL334_000596 (87952727), IL334_001587 (87953718).
6-Hydroxyhexanoic acid => Adipate semialdehyde. 6-Hydroxyhexanoic acid + NADP+ <=> Adipate semialdehyde + NADPH + H+ (R05231, EC 1.1.1.2). Catalysed by alcohol dehydrogenase (NADP+): IL334_001780 (87953911), IL334_002826 (87954957), IL334_004937 (87957068), IL334_007563 (87959693), IL334_007565 (87959695).
2,4-Dichlorophenoxyacetate => 2,4-Dichlorophenol. 2,4-Dichlorophenoxyacetate + 2-Oxoglutarate + Oxygen <=> 2,4-Dichlorophenol + Glyoxylate + Succinate + CO2 (R05419, EC 1.14.11.-). Catalysed by 2,4-dichlorophenoxyacetate dioxygenase: IL334_002222 (87954353).
4-Chlorophenoxyacetate => 4-Chlorophenol. 4-Chlorophenoxyacetate + 2-Oxoglutarate + Oxygen <=> 4-Chlorophenol + Glyoxylate + Succinate + CO2 (R05493, EC 1.14.11.-). Catalysed by 2,4-dichlorophenoxyacetate dioxygenase: IL334_002222.
1-Hydroxymethylnaphthalene => 1-Naphthaldehyde. 1-Hydroxymethylnaphthalene + NAD+ <=> 1-Naphthaldehyde + NADH + H+ (R06917, EC 1.1.1.1). Catalysed by S-(hydroxymethyl)glutathione dehydrogenase / alcohol dehydrogenase: IL334_004475 (87956606); alcohol dehydrogenase, propanol-preferring: IL334_003150 (87955281), IL334_005651 (87957781).
(2-Naphthyl)methanol => 2-Naphthaldehyde. (2-Naphthyl)methanol + NAD+ <=> 2-Naphthaldehyde + NADH + H+ (R06927, EC 1.1.1.1). Catalysed by S-(hydroxymethyl)glutathione dehydrogenase / alcohol dehydrogenase: IL334_004475; alcohol dehydrogenase, propanol-preferring: IL334_003150, IL334_005651.
